glucosinolate biosynthesis from tryptophan in an organism or community that the file does not name
Subsystem of filtered-Reactions.tbl (DriesClose/Validation-PaRMMoSaHN), a genome-scale metabolic model of an organism or community that the file does not name. It holds 7 reactions and 3 genes.

reaction | equation | compartment | EC | gene rule | PMID
L-Cysteine hydrogen-sulfide-lyase (deaminating; pyruvate-forming) | H2O + L-Cysteine => H+ + Pyruvate + NH3 + H2S | cytosol | 4.4.1.1, 4.2.1.15 | KDHFCO_00490 or KDHFCO_09215 or KDHFCO_11355 | -
L-Cystine L-Cysteine-lyase (deaminating) | H2O + L-Cystine <=> Pyruvate + NH3 + Thiocysteine | cytosol | 4.4.1.1, 4.2.1.15 | KDHFCO_00490 or KDHFCO_09215 or KDHFCO_11355 | -
Cystathionine L-homocysteine-lyase (deaminating) | H2O + Cystathionine => Pyruvate + NH3 + Homocysteine | cytosol | 4.4.1.13, 4.4.1.6, 4.4.1.8 | KDHFCO_00490 or KDHFCO_09215 | -
Selenocystathionine L-homocysteine-lyase (deaminating) | H2O + Selenocystathionine => Pyruvate + NH3 + Selenohomocysteine | cytosol | 4.4.1.13, 4.4.1.6, 4.4.1.8 | KDHFCO_00490 or KDHFCO_09215 | -
S-Alkyl-L-cysteine alkylthiol-lyase (deaminating) | H2O + H+ + S-Alkyl-L-cysteine => Pyruvate + NH3 + Alkyl thiol | cytosol | 4.4.1.13, 4.4.1.6, 4.4.1.8 | KDHFCO_00490 or KDHFCO_09215 | -
RS-CH2-CH(NH3+)COO- thiol-lyase (deaminating) | H2O + H+ + S-Aryl-L-cysteine => Pyruvate + NH3 + RSH | cytosol | 4.4.1.13, 4.4.1.6, 4.4.1.8 | KDHFCO_00490 or KDHFCO_09215 | -
L-cystathionine L-homocysteine-lyase (deaminating; pyruvate-forming) | H2O + (2R)-2-azaniumyl-4-{[(2R)-2-azaniumyl-2-carboxylatoethyl]sulfanyl}butanoate => Pyruvate + NH3 + Homocysteine | cytosol | 4.4.1.13, 4.4.1.6, 4.4.1.8 | KDHFCO_00490 or KDHFCO_09215 | -

Genes: KDHFCO_00490, KDHFCO_09215, KDHFCO_11355